A KEGG organism pathway
Organism: Mycobacterium xenopi (Prokaryotes > Bacteria > Actinomycetota > Mycobacterium) (part 1 of 2)
The steps and any description are KEGG's general ones. This genome's genes are matched to them by orthology.

## Reaction sequence 1
Step 1: Cob(II)yrinate a,c diamide => Adenosyl cobyrinate a,c diamide. 2 ATP + 2 Cob(II)yrinate a,c diamide + [Reduced NADPH---hemoprotein reductase] <=> 2 Triphosphate + 2 Adenosyl cobyrinate a,c diamide + [Oxidized NADPH---hemoprotein reductase] (R12184, EC 2.5.1.17). Catalysed by cob(I)alamin adenosyltransferase: MYXE_16400; cob(I)alamin adenosyltransferase: cobO (MYXE_32390).
Step 2: Adenosyl cobyrinate a,c diamide => Adenosyl cobyrinate hexaamide. Adenosyl cobyrinate a,c diamide + 4 L-Glutamine + 4 ATP + 4 H2O <=> Adenosyl cobyrinate hexaamide + 4 L-Glutamate + 4 Orthophosphate + 4 ADP (R05225, EC 6.3.5.10). Catalysed by adenosylcobyric acid synthase: cobQ (MYXE_32560).
Step 3: Adenosyl cobyrinate hexaamide => Adenosyl cobinamide. ATP + Adenosyl cobyrinate hexaamide + (R)-1-Aminopropan-2-ol <=> ADP + Orthophosphate + Adenosyl cobinamide (R07302, EC 6.3.1.10). Catalysed by adenosylcobinamide-phosphate synthase: cobD (MYXE_20840).
Step 4: Adenosyl cobinamide => Adenosyl cobinamide phosphate. Adenosyl cobinamide + ATP <=> Adenosyl cobinamide phosphate + ADP (R05221, EC 2.7.1.156). Catalysed by adenosylcobinamide kinase / adenosylcobinamide-phosphate guanylyltransferase: cobU (MYXE_21410). Alternatively: Adenosyl cobinamide + GTP <=> Adenosyl cobinamide phosphate + GDP (R06558, EC 2.7.1.156). Catalysed by adenosylcobinamide kinase / adenosylcobinamide-phosphate guanylyltransferase: cobU.
* Alternative to steps 3-4: Adenosyl cobyrinate hexaamide => Adenosyl cobinamide phosphate. Adenosyl cobyrinate hexaamide + D-1-Aminopropan-2-ol O-phosphate + ATP <=> Adenosyl cobinamide phosphate + ADP + Orthophosphate (R06529, EC 6.3.1.10). Catalysed by adenosylcobinamide-phosphate synthase: cobD.
Step 5: Adenosyl cobinamide phosphate => Adenosine-GDP-cobinamide. Adenosyl cobinamide phosphate + GTP <=> Adenosine-GDP-cobinamide + Diphosphate (R05222, EC 2.7.7.62). Catalysed by adenosylcobinamide kinase / adenosylcobinamide-phosphate guanylyltransferase: cobU.
Step 6: New starting compound: Dimethylbenzimidazole => N1-(5-Phospho-alpha-D-ribosyl)-5,6-dimethylbenzimidazole. Nicotinate D-ribonucleotide + Dimethylbenzimidazole <=> Nicotinate + N1-(5-Phospho-alpha-D-ribosyl)-5,6-dimethylbenzimidazole + H+ (R04148, EC 2.4.2.21). Catalysed by nicotinate-nucleotide--dimethylbenzimidazole phosphoribosyltransferase: cobT (MYXE_21400).
Step 7: N1-(5-Phospho-alpha-D-ribosyl)-5,6-dimethylbenzimidazole => alpha-Ribazole. N1-(5-Phospho-alpha-D-ribosyl)-5,6-dimethylbenzimidazole + H2O <=> alpha-Ribazole + Orthophosphate (R04594, EC 3.1.3.73). Catalysed by ribonuclease H / adenosylcobalamin/alpha-ribazole phosphatase: MYXE_20930.
Step 8: Adenosine-GDP-cobinamide + alpha-Ribazole => Cobamide coenzyme. Cobamide coenzyme + GMP <=> Adenosine-GDP-cobinamide + alpha-Ribazole (R05223, EC 2.7.8.26). Catalysed by adenosylcobinamide-GDP ribazoletransferase: cobS (MYXE_21390).

## Reaction sequence 2
Step 1: L-Glutamyl-tRNA(Glu) => (S)-4-Amino-5-oxopentanoate. L-Glutamyl-tRNA(Glu) + NADPH + H+ <=> (S)-4-Amino-5-oxopentanoate + tRNA(Glu) + NADP+ (R04109, EC 1.2.1.70). Catalysed by glutamyl-tRNA reductase: hemA_1 (MYXE_12130), hemA_2 (MYXE_42100).
Step 2: (S)-4-Amino-5-oxopentanoate => 5-Aminolevulinate. 5-Aminolevulinate <=> (S)-4-Amino-5-oxopentanoate (R02272, EC 5.4.3.8). Catalysed by glutamate-1-semialdehyde 2,1-aminomutase: hemL (MYXE_41900).
Step 3: 5-Aminolevulinate => Porphobilinogen. 2 5-Aminolevulinate <=> Porphobilinogen + 2 H2O (R00036, EC 4.2.1.24). Catalysed by porphobilinogen synthase: hemB (MYXE_42070).
Step 4: Porphobilinogen => Hydroxymethylbilane. 4 Porphobilinogen + H2O <=> Hydroxymethylbilane + 4 Ammonia (R00084, EC 2.5.1.61). Catalysed by hydroxymethylbilane synthase: hemC (MYXE_42090).
Step 5: Hydroxymethylbilane => Uroporphyrinogen III. Hydroxymethylbilane <=> Uroporphyrinogen III + H2O (R03165, EC 4.2.1.75). Catalysed by uroporphyrinogen-III synthase: MYXE_46070; uroporphyrinogen III methyltransferase / synthase: hemD (MYXE_42080).
Step 6: Uroporphyrinogen III => Coproporphyrinogen III. Uroporphyrinogen III <=> Coproporphyrinogen III + 4 CO2 (R03197, EC 4.1.1.37). Catalysed by uroporphyrinogen decarboxylase: hemE (MYXE_30940).
Step 7: Coproporphyrinogen III => Coproporphyrin III. Coproporphyrinogen III + 3 Oxygen <=> Coproporphyrin III + 3 Hydrogen peroxide (R04178, EC 1.3.3.15). Catalysed by protoporphyrinogen/coproporphyrinogen III oxidase: MYXE_30930.
Step 8: Coproporphyrin III => Fe-coproporphyrin III. Fe-coproporphyrin III + 2 H+ <=> Coproporphyrin III + Fe2+ (R11329, EC 4.99.1.9). Catalysed by protoporphyrin/coproporphyrin ferrochelatase: MYXE_28420.
Step 9: Fe-coproporphyrin III => Heme. Fe-coproporphyrin III + 2 Hydrogen peroxide <=> Heme + 2 CO2 + 4 H2O (R11522, EC 1.3.98.5). Catalysed by hydrogen peroxide-dependent heme synthase: MYXE_30920.

## Reaction sequence 3
Step 1: UMP <=> UDP. ATP + UMP <=> ADP + UDP (R00158, EC 2.7.4.22). Catalysed by uridylate kinase: pyrH (MYXE_32720).
Step 2: UDP <=> UTP. ATP + UDP <=> ADP + UTP (R00156, EC 2.7.4.6). Catalysed by nucleoside-diphosphate kinase: MYXE_18200.
Step 3: UTP => CTP. ATP + UTP + Ammonia <=> ADP + Orthophosphate + CTP (R00571, EC 6.3.4.2). Catalysed by CTP synthase: pyrG (MYXE_26670). Alternatively: ATP + UTP + L-Glutamine + H2O <=> ADP + Orthophosphate + CTP + L-Glutamate (R00573, EC 6.3.4.2). Catalysed by CTP synthase: pyrG.
Step 4: CTP <=> CDP. ATP + CDP <=> ADP + CTP (R00570, EC 2.7.4.6). Catalysed by nucleoside-diphosphate kinase: MYXE_18200.

## Reaction sequence 4
Step 1: L-Valine <=> 3-Methyl-2-oxobutanoic acid. L-Valine + 2-Oxoglutarate <=> 3-Methyl-2-oxobutanoic acid + L-Glutamate (R01214, EC 2.6.1.42). Catalysed by branched-chain amino acid aminotransferase: ilvE (MYXE_21380).
Step 2: 3-Methyl-2-oxobutanoic acid => 2-Dehydropantoate. 5,10-Methylenetetrahydrofolate + 3-Methyl-2-oxobutanoic acid + H2O <=> Tetrahydrofolate + 2-Dehydropantoate (R01226, EC 2.1.2.11). Catalysed by 3-methyl-2-oxobutanoate hydroxymethyltransferase: panB (MYXE_21050).
Step 3: 2-Dehydropantoate => (R)-Pantoate. (R)-Pantoate + NADP+ <=> 2-Dehydropantoate + NADPH + H+ (R02472, EC 1.1.1.169). Catalysed by 2-dehydropantoate 2-reductase: MYXE_29680.
Step 4: New starting compound: L-Aspartate => beta-Alanine. L-Aspartate <=> beta-Alanine + CO2 (R00489, EC 4.1.1.11). Catalysed by aspartate 1-decarboxylase: panD (MYXE_04760).
Step 5: (R)-Pantoate + beta-Alanine => Pantothenate. ATP + (R)-Pantoate + beta-Alanine <=> AMP + Diphosphate + Pantothenate (R02473, EC 6.3.2.1). Catalysed by pantoate--beta-alanine ligase: panC (MYXE_04750).

## Reaction sequence 5
Step 1: Pantothenate => D-4'-Phosphopantothenate. ATP + Pantothenate <=> ADP + D-4'-Phosphopantothenate (R03018, EC 2.7.1.33). Catalysed by type I pantothenate kinase: coaA (MYXE_13880); type III pantothenate kinase: coaX (MYXE_04770).
Step 2: D-4'-Phosphopantothenate => (R)-4'-Phosphopantothenoyl-L-cysteine. CTP + D-4'-Phosphopantothenate + L-Cysteine <=> CMP + Diphosphate + (R)-4'-Phosphopantothenoyl-L-cysteine (R04231, EC 6.3.2.5). Catalysed by phosphopantothenoylcysteine decarboxylase / phosphopantothenate---cysteine ligase: coaBC (MYXE_29210).
Step 3: (R)-4'-Phosphopantothenoyl-L-cysteine => Pantetheine 4'-phosphate. (R)-4'-Phosphopantothenoyl-L-cysteine <=> Pantetheine 4'-phosphate + CO2 (R03269, EC 4.1.1.36). Catalysed by phosphopantothenoylcysteine decarboxylase / phosphopantothenate---cysteine ligase: coaBC.
Step 4: Pantetheine 4'-phosphate => Dephospho-CoA. ATP + Pantetheine 4'-phosphate <=> Diphosphate + Dephospho-CoA (R03035, EC 2.7.7.3). Catalysed by pantetheine-phosphate adenylyltransferase: coaD (MYXE_33620).
Step 5: Dephospho-CoA => CoA. ATP + Dephospho-CoA <=> ADP + CoA (R00130, EC 2.7.1.24). Catalysed by dephospho-CoA kinase: coaE (MYXE_27220).

## Reaction sequence 6
Step 1: Pimeloyl-[acyl-carrier protein] => 8-Amino-7-oxononanoate. Pimeloyl-[acyl-carrier protein] + L-Alanine <=> 8-Amino-7-oxononanoate + Acyl-carrier protein + CO2 (R10124, EC 2.3.1.47). Catalysed by 8-amino-7-oxononanoate synthase: MYXE_27870.
Step 2: New starting compound: Pimeloyl-CoA => 8-Amino-7-oxononanoate. Pimeloyl-CoA + L-Alanine <=> 8-Amino-7-oxononanoate + CoA + CO2 (R03210, EC 2.3.1.47). Catalysed by 8-amino-7-oxononanoate synthase: MYXE_27870.
Step 3: 8-Amino-7-oxononanoate => 7,8-Diaminononanoate. S-Adenosyl-L-methionine + 8-Amino-7-oxononanoate <=> S-Adenosyl-4-methylthio-2-oxobutanoate + 7,8-Diaminononanoate (R03231, EC 2.6.1.62). Catalysed by adenosylmethionine---8-amino-7-oxononanoate aminotransferase: bioA (MYXE_27880).
Step 4: 7,8-Diaminononanoate => Dethiobiotin. ATP + 7,8-Diaminononanoate + CO2 <=> ADP + Orthophosphate + Dethiobiotin (R03182, EC 6.3.3.3). Catalysed by dethiobiotin synthetase: bioD (MYXE_27860).
Step 5: Dethiobiotin => Biotin. Dethiobiotin + Sulfur donor + 2 S-Adenosyl-L-methionine + 2 e- + 2 H+ <=> Biotin + 2 L-Methionine + 2 5'-Deoxyadenosine (R01078, EC 2.8.1.6). Catalysed by biotin synthase: bioB (MYXE_27800).

## Reaction sequence 7
Step 1: IMP => N6-(1,2-Dicarboxyethyl)-AMP. GTP + IMP + L-Aspartate <=> GDP + Orthophosphate + N6-(1,2-Dicarboxyethyl)-AMP (R01135, EC 6.3.4.4). Catalysed by adenylosuccinate synthase: purA (MYXE_44390).
Step 2: N6-(1,2-Dicarboxyethyl)-AMP => AMP. N6-(1,2-Dicarboxyethyl)-AMP <=> Fumarate + AMP (R01083, EC 4.3.2.2). Catalysed by adenylosuccinate lyase: purB (MYXE_07080).
Step 3: AMP => ADP. ATP + AMP <=> 2 ADP (R00127, EC 2.7.4.3). Catalysed by adenylate kinase: adk (MYXE_39410).
Step 4: ADP => ATP. ATP + NDP <=> ADP + Nucleoside triphosphate (R00331, EC 2.7.4.6). Catalysed by nucleoside-diphosphate kinase: MYXE_18200.

## Reaction sequence 8
Step 1: Octanoyl-[acp] => [Lipoyl-carrier protein E2]-N6-octanoyl-L-lysine. Octanoyl-[acp] + Lipoyl-carrier protein E2 <=> [Lipoyl-carrier protein E2]-N6-octanoyl-L-lysine + Acyl-carrier protein (R12427, EC 2.3.1.181). Catalysed by lipoyl(octanoyl) transferase: MYXE_21260.
Step 2: [Lipoyl-carrier protein E2]-N6-octanoyl-L-lysine => Enzyme N6-(dihydrolipoyl)lysine. [Lipoyl-carrier protein E2]-N6-octanoyl-L-lysine + [Fe-S] cluster scaffold protein carrying a [4Fe-4S]2+ cluster + 2 S-Adenosyl-L-methionine + 2 Reduced [2Fe-2S] ferredoxin + 8 H+ <=> Enzyme N6-(dihydrolipoyl)lysine + [Fe-S] cluster scaffold protein + 2 Hydrogen sulfide + 4 Fe2+ + 2 L-Methionine + 2 5'-Deoxyadenosine + 2 Oxidized [2Fe-2S] ferredoxin (R12423, EC 2.8.1.8). Catalysed by lipoyl synthase: lipA (MYXE_21250).
Step 3: From the substrate of step 1: Octanoyl-[acp] => [Glycine cleavage system H]-N6-octanoyl-L-lysine. Octanoyl-[acp] + Glycine cleavage system H <=> [Glycine cleavage system H]-N6-octanoyl-L-lysine + Acyl-carrier protein (R12428, EC 2.3.1.181). Catalysed by lipoyl(octanoyl) transferase: MYXE_21260.
Step 4: [Glycine cleavage system H]-N6-octanoyl-L-lysine => Dihydrolipoylprotein. [Glycine cleavage system H]-N6-octanoyl-L-lysine + [Fe-S] cluster scaffold protein carrying a [4Fe-4S]2+ cluster + 2 S-Adenosyl-L-methionine + 2 Reduced [2Fe-2S] ferredoxin + 8 H+ <=> Dihydrolipoylprotein + [Fe-S] cluster scaffold protein + 2 Hydrogen sulfide + 4 Fe2+ + 2 L-Methionine + 2 5'-Deoxyadenosine + 2 Oxidized [2Fe-2S] ferredoxin (R12424, EC 2.8.1.8). Catalysed by lipoyl synthase: lipA.

## Reaction sequence 9
Step 1: Uroporphyrinogen III => Precorrin 2. 2 S-Adenosyl-L-methionine + Uroporphyrinogen III <=> 2 S-Adenosyl-L-homocysteine + Precorrin 2 (R03194, EC 2.1.1.107). Catalysed by uroporphyrin-III C-methyltransferase: MYXE_32360; uroporphyrinogen III methyltransferase / synthase: hemD.
Step 2: Precorrin 2 => Precorrin 3A. S-Adenosyl-L-methionine + Precorrin 2 <=> S-Adenosyl-L-homocysteine + Precorrin 3A + H+ (R03948, EC 2.1.1.130). Catalysed by precorrin-2 C20-methyltransferase / precorrin-3B C17-methyltransferase: cobIJ (MYXE_23480).
Step 3: Precorrin 3A => Precorrin 3B. Precorrin 3A + Oxygen + NADH + H+ <=> Precorrin 3B + NAD+ + H2O (R05217, EC 1.14.13.83). Catalysed by precorrin-3B synthase: MYXE_23500.
Step 4: Precorrin 3B => Precorrin 4. S-Adenosyl-L-methionine + Precorrin 3B <=> S-Adenosyl-L-homocysteine + Precorrin 4 (R05180, EC 2.1.1.131). Catalysed by precorrin-2 C20-methyltransferase / precorrin-3B C17-methyltransferase: cobIJ.
Step 5: Precorrin 4 => Precorrin 5. S-Adenosyl-L-methionine + Precorrin 4 <=> S-Adenosyl-L-homocysteine + Precorrin 5 (R05181, EC 2.1.1.133). Catalysed by precorrin-4/cobalt-precorrin-4 C11-methyltransferase: cobM (MYXE_23440).
Step 6: Precorrin 5 => Precorrin 6X. Precorrin 6X + Acetate + S-Adenosyl-L-homocysteine <=> Precorrin 5 + S-Adenosyl-L-methionine + H2O (R05219, EC 2.1.1.152). Catalysed by precorrin-6A synthase: cobF (MYXE_12410).
Step 7: Precorrin 6X => Precorrin 6Y. Precorrin 6Y + NADP+ <=> Precorrin 6X + NADPH + H+ (R05150, EC 1.3.1.54). Catalysed by precorrin-6A/cobalt-precorrin-6A reductase: cobK (MYXE_23450).
Step 8: Precorrin 6Y => Precorrin 8X. 2 S-Adenosyl-L-methionine + Precorrin 6Y <=> 2 S-Adenosyl-L-homocysteine + Precorrin 8X + CO2 (R05149, EC 2.1.1.132). Catalysed by precorrin-6B C5,15-methyltransferase / cobalt-precorrin-6B C5,C15-methyltransferase: cobL (MYXE_23430).
Step 9: Precorrin 8X <=> Hydrogenobyrinate (R05177, EC 5.4.99.61). Catalysed by precorrin-8X/cobalt-precorrin-8 methylmutase: cobH (MYXE_23490).
Step 10: Hydrogenobyrinate => Hydrogenobyrinate a,c diamide. Hydrogenobyrinate + 2 L-Glutamine + 2 ATP + 2 H2O <=> Hydrogenobyrinate a,c diamide + 2 Orthophosphate + 2 L-Glutamate + 2 ADP (R05224, EC 6.3.5.9). Catalysed by cobyrinic acid a,c-diamide synthase: cobB_3 (MYXE_32380).
Step 11: Hydrogenobyrinate a,c diamide => Cob(II)yrinate a,c diamide. Hydrogenobyrinate a,c diamide + Cobalt ion + ATP + H2O <=> Cob(II)yrinate a,c diamide + Orthophosphate + ADP + H+ (R05227, EC 6.6.1.2). Catalysed by cobaltochelatase CobN: cobN (MYXE_23560).

## Reaction sequence 10 (genes listed for only part of it)
Step 1: L-Glutamate => L-Glutamyl-tRNA(Glu). tRNA(Glu) + L-Glutamate + ATP <=> L-Glutamyl-tRNA(Glu) + Diphosphate + AMP (R05578, EC 6.1.1.17). Catalysed by glutamyl-tRNA synthetase: gltX (MYXE_33870).
Step 2: L-Glutamyl-tRNA(Glu) => (S)-4-Amino-5-oxopentanoate. Reaction R04109 (hemA_1, hemA_2), as in step 1 of reaction sequence 2.
Step 3: (S)-4-Amino-5-oxopentanoate => 5-Aminolevulinate. Reaction R02272 (hemL), as in step 2 of reaction sequence 2.
Step 4: 5-Aminolevulinate => Porphobilinogen. Reaction R00036 (hemB), as in step 3 of reaction sequence 2.
Step 5: Porphobilinogen => Hydroxymethylbilane. Reaction R00084 (hemC), as in step 4 of reaction sequence 2.
Step 6: Hydroxymethylbilane => Uroporphyrinogen III. Reaction R03165 (MYXE_46070, hemD), as in step 5 of reaction sequence 2.
Step 7: Uroporphyrinogen III => Coproporphyrinogen III. Reaction R03197 (hemE), as in step 6 of reaction sequence 2.
Step 8: Coproporphyrinogen III => Protoporphyrinogen IX. Reaction R03220 or R06895. No gene is listed for this step.
Step 9: Protoporphyrinogen IX => Protoporphyrin. Protoporphyrinogen IX + 3 Oxygen <=> Protoporphyrin + 3 Hydrogen peroxide (R03222, EC 1.3.3.4). Catalysed by protoporphyrinogen/coproporphyrinogen III oxidase: MYXE_30930.
Step 10: Protoporphyrin => Heme. Protoporphyrin + Fe2+ <=> Heme + 2 H+ (R00310, EC 4.98.1.1). Catalysed by protoporphyrin/coproporphyrin ferrochelatase: MYXE_28420.

## Reaction sequence 11 (genes listed for only part of it)
Step 1: GTP => 2,5-Diamino-6-(5-phospho-D-ribosylamino)pyrimidin-4(3H)-one. GTP + 4 H2O <=> Formate + 2,5-Diamino-6-(5-phospho-D-ribosylamino)pyrimidin-4(3H)-one + 2 Orthophosphate (R00425, EC 3.5.4.25). Catalysed by 3,4-dihydroxy 2-butanone 4-phosphate synthase / GTP cyclohydrolase II: ribBA (MYXE_29020).
Step 2: 2,5-Diamino-6-(5-phospho-D-ribosylamino)pyrimidin-4(3H)-one => 5-Amino-6-(5'-phosphoribosylamino)uracil. 2,5-Diamino-6-(5-phospho-D-ribosylamino)pyrimidin-4(3H)-one + H2O <=> 5-Amino-6-(5'-phosphoribosylamino)uracil + Ammonia (R03459, EC 3.5.4.26). Catalysed by diaminohydroxyphosphoribosylaminopyrimidine deaminase / 5-amino-6-(5-phosphoribosylamino)uracil reductase: ribD_1 (MYXE_29060).
Step 3: 5-Amino-6-(5'-phosphoribosylamino)uracil => 5-Amino-6-(5'-phospho-D-ribitylamino)uracil. 5-Amino-6-(5'-phospho-D-ribitylamino)uracil + NADP+ <=> 5-Amino-6-(5'-phosphoribosylamino)uracil + NADPH + H+ (R03458, EC 1.1.1.193). Catalysed by diaminohydroxyphosphoribosylaminopyrimidine deaminase / 5-amino-6-(5-phosphoribosylamino)uracil reductase: ribD_1.
Step 4: 5-Amino-6-(5'-phospho-D-ribitylamino)uracil => 5-Amino-6-(1-D-ribitylamino)uracil. Reaction R07280. No gene is listed for this step.
Step 5: New starting compound: D-Ribulose 5-phosphate => L-3,4-Dihydroxybutan-2-one 4-phosphate. D-Ribulose 5-phosphate <=> L-3,4-Dihydroxybutan-2-one 4-phosphate + Formate (R07281, EC 4.1.99.12). Catalysed by 3,4-dihydroxy 2-butanone 4-phosphate synthase / GTP cyclohydrolase II: ribBA.
Step 6: 5-Amino-6-(1-D-ribitylamino)uracil + L-3,4-Dihydroxybutan-2-one 4-phosphate => 6,7-Dimethyl-8-(D-ribityl)lumazine. 5-Amino-6-(1-D-ribitylamino)uracil + L-3,4-Dihydroxybutan-2-one 4-phosphate <=> 6,7-Dimethyl-8-(D-ribityl)lumazine + 2 H2O + Orthophosphate (R04457, EC 2.5.1.78). Catalysed by 6,7-dimethyl-8-ribityllumazine synthase: ribH (MYXE_29010).
Step 7: 6,7-Dimethyl-8-(D-ribityl)lumazine => Riboflavin. 2 6,7-Dimethyl-8-(D-ribityl)lumazine <=> Riboflavin + 5-Amino-6-(1-D-ribitylamino)uracil (R00066, EC 2.5.1.9). Catalysed by riboflavin synthase: ribE (MYXE_29030).
Step 8: Riboflavin => FMN. ATP + Riboflavin <=> ADP + FMN (R00549, EC 2.7.1.26). Catalysed by riboflavin kinase / FMN adenylyltransferase: ribF (MYXE_32100).
Step 9: FMN => FAD. ATP + FMN <=> Diphosphate + FAD (R00161, EC 2.7.7.2). Catalysed by riboflavin kinase / FMN adenylyltransferase: ribF.

## Reaction sequence 12 (genes listed for only part of it)
Step 1: Chorismate <=> Isochorismate. Reaction R01717. No gene is listed for this step.
Step 2: Isochorismate => 2-Succinyl-5-enolpyruvyl-6-hydroxy-3-cyclohexene-1-carboxylate. Isochorismate + 2-Oxoglutarate <=> 2-Succinyl-5-enolpyruvyl-6-hydroxy-3-cyclohexene-1-carboxylate + CO2 (R08165, EC 2.2.1.9). Catalysed by 2-succinyl-5-enolpyruvyl-6-hydroxy-3-cyclohexene-1-carboxylate synthase: menD (MYXE_41500).
Step 3: 2-Succinyl-5-enolpyruvyl-6-hydroxy-3-cyclohexene-1-carboxylate => (1R,6R)-6-Hydroxy-2-succinylcyclohexa-2,4-diene-1-carboxylate. Reaction R08166. No gene is listed for this step.
Step 4: (1R,6R)-6-Hydroxy-2-succinylcyclohexa-2,4-diene-1-carboxylate => 2-Succinylbenzoate. 2-Succinylbenzoate + H2O <=> (1R,6R)-6-Hydroxy-2-succinylcyclohexa-2,4-diene-1-carboxylate (R04031, EC 4.2.1.113). Catalysed by o-succinylbenzoate synthase: menC (MYXE_41540).
Step 5: 2-Succinylbenzoate => 2-Succinylbenzoyl-CoA. ATP + 2-Succinylbenzoate + CoA <=> AMP + Diphosphate + 2-Succinylbenzoyl-CoA (R04030, EC 6.2.1.26). Catalysed by o-succinylbenzoate---CoA ligase: menE (MYXE_41650).
Step 6: 2-Succinylbenzoyl-CoA => 1,4-Dihydroxy-2-naphthoyl-CoA. 2-Succinylbenzoyl-CoA <=> 1,4-Dihydroxy-2-naphthoyl-CoA + H2O (R07263, EC 4.1.3.36). Catalysed by naphthoate synthase: menB (MYXE_41590).
Step 7: 1,4-Dihydroxy-2-naphthoyl-CoA => 1,4-Dihydroxy-2-naphthoate. 1,4-Dihydroxy-2-naphthoyl-CoA + H2O <=> 1,4-Dihydroxy-2-naphthoate + CoA (R07262, EC 3.1.2.28). Catalysed by 1,4-dihydroxy-2-naphthoyl-CoA hydrolase: MYXE_25630.
Step 8: 1,4-Dihydroxy-2-naphthoate + all-trans-Polyprenyl diphosphate => Demethylmenaquinol. all-trans-Polyprenyl diphosphate + 1,4-Dihydroxy-2-naphthoate <=> Demethylmenaquinol + Diphosphate + CO2 (R10757, EC 2.5.1.74). Catalysed by 1,4-dihydroxy-2-naphthoate polyprenyltransferase: menA (MYXE_41770), MYXE_43040.
Step 9: Demethylmenaquinol => Menaquinol. Demethylmenaquinol + S-Adenosyl-L-methionine <=> Menaquinol + S-Adenosyl-L-homocysteine (R09736, EC 2.1.1.163). Catalysed by demethylmenaquinone methyltransferase / 2-methoxy-6-polyprenyl-1,4-benzoquinol methylase: menG (MYXE_41460).

## Reaction sequence 13
Step 1: GTP => 2,5-Diamino-6-(5-phospho-D-ribosylamino)pyrimidin-4(3H)-one. Reaction R00425 (ribBA), as in step 1 of reaction sequence 11.

This pathway is Biosynthesis of cofactors - Mycobacterium xenopi.
KEGG pathway mxe01240
Class: Pathway map
